Metabolic pathways - Microcoleus vaginatus (part 4 of 7)
KEGG pathway mvag01100
Organism: Microcoleus vaginatus (Prokaryotes > Bacteria > Cyanobacteriota > Microcoleus)
Genes are placed on KEGG's reference pathway by orthology. The organism may not use every step.

[Pimeloyl-ACP biosynthesis, BioC-BioH pathway, malonyl-ACP => pimeloyl-ACP (module M00572, partly present)]
4. 3-Hydroxyglutaryl-[acp] methyl ester <=> Enoylglutaryl-[acp] methyl ester. 3-Hydroxyglutaryl-[acp] methyl ester <=> Enoylglutaryl-[acp] methyl ester + H2O (R10117, EC 4.2.1.59). Catalysed by 3-hydroxyacyl-[acyl-carrier-protein] dehydratase: fabZ.
5. Enoylglutaryl-[acp] methyl ester <=> Glutaryl-[acp] methyl ester. Enoylglutaryl-[acp] methyl ester + NADPH + H+ <=> Glutaryl-[acp] methyl ester + NADP+ (R10118, EC 1.3.1.10). Catalysed by enoyl-[acyl-carrier protein] reductase I: fabI.
6. Glutaryl-[acp] methyl ester <=> 3-Ketopimeloyl-[acp] methyl ester. Glutaryl-[acp] methyl ester + Malonyl-[acyl-carrier protein] <=> 3-Ketopimeloyl-[acp] methyl ester + CO2 + Acyl-carrier protein (R10119, EC 2.3.1.179). Catalysed by 3-oxoacyl-[acyl-carrier-protein] synthase II: D0A34_09045, fabF.
7. 3-Ketopimeloyl-[acp] methyl ester <=> 3-Hydroxypimeloyl-[acp] methyl ester. 3-Ketopimeloyl-[acp] methyl ester + NADPH + H+ <=> 3-Hydroxypimeloyl-[acp] methyl ester + NADP+ (R10120, EC 1.1.1.100). Catalysed by 3-oxoacyl-[acyl-carrier protein] reductase: fabG, D0A34_06195, D0A34_26855.
8. 3-Hydroxypimeloyl-[acp] methyl ester <=> Enoylpimeloyl-[acp] methyl ester. 3-Hydroxypimeloyl-[acp] methyl ester <=> Enoylpimeloyl-[acp] methyl ester + H2O (R10121, EC 4.2.1.59). Catalysed by 3-hydroxyacyl-[acyl-carrier-protein] dehydratase: fabZ.
9. Enoylpimeloyl-[acp] methyl ester <=> Pimeloyl-[acyl-carrier protein] methyl ester. Enoylpimeloyl-[acp] methyl ester + NADPH + H+ <=> Pimeloyl-[acyl-carrier protein] methyl ester + NADP+ (R10122, EC 1.3.1.10). Catalysed by enoyl-[acyl-carrier protein] reductase I: fabI.
10. Pimeloyl-[acyl-carrier protein] methyl ester <=> Pimeloyl-[acyl-carrier protein]. Reaction R09725. No gene is listed for this step.

[Heme biosynthesis, bacteria, glutamyl-tRNA => coproporphyrin III => heme (module M00926, partly present)]
1. L-Glutamyl-tRNA(Glu) <=> (S)-4-Amino-5-oxopentanoate. Reaction R04109 (D0A34_13190), as in step 2 of module M00121.
2. (S)-4-Amino-5-oxopentanoate <=> 5-Aminolevulinate. Reaction R02272 (hemL), as in step 3 of module M00121.
3. 5-Aminolevulinate <=> Porphobilinogen. Reaction R00036 (D0A34_10150), as in step 4 of module M00121.
4. Porphobilinogen <=> Hydroxymethylbilane. Reaction R00084 (D0A34_17285), as in step 5 of module M00121.
5. Hydroxymethylbilane <=> Uroporphyrinogen III. Reaction R03165 (cobA), as in step 6 of module M00121.
6. Uroporphyrinogen III <=> Coproporphyrinogen III. Reaction R03197 (D0A34_11455), as in step 7 of module M00121.
7. Coproporphyrinogen III <=> Coproporphyrin III. Coproporphyrinogen III + 3 Oxygen <=> Coproporphyrin III + 3 Hydrogen peroxide (R04178, EC 1.3.3.15). Catalysed by protoporphyrinogen/coproporphyrinogen III oxidase: hemG.
8. Coproporphyrin III <=> Fe-coproporphyrin III. Fe-coproporphyrin III + 2 H+ <=> Coproporphyrin III + Fe2+ (R11329, EC 4.99.1.9). Catalysed by protoporphyrin/coproporphyrin ferrochelatase: D0A34_15780, D0A34_23335.
9. Fe-coproporphyrin III <=> Heme. Reaction R11522. No gene is listed for this step.

[Tocopherol/tocotorienol biosynthesis, homogentisate + phytyl/geranylgeranyl-PP => tocopherol/tocotorienol (module M00112, partly present)]
1. Phytyl diphosphate + Homogentisate <=> 2-Methyl-6-phytylquinol. Phytyl diphosphate + Homogentisate <=> 2-Methyl-6-phytylquinol + Diphosphate + CO2 (R07500, EC 2.5.1.115). Catalysed by homogentisate phytyltransferase / homogentisate geranylgeranyltransferase: D0A34_10565.
2. 2-Methyl-6-phytylquinol <=> 2,3-Dimethyl-5-phytylquinol. Reaction R07501. No gene is listed for this step.
3. 2,3-Dimethyl-5-phytylquinol <=> gamma-Tocopherol. Reaction R07502. No gene is listed for this step.
4. gamma-Tocopherol <=> alpha-Tocopherol. S-Adenosyl-L-methionine + gamma-Tocopherol <=> S-Adenosyl-L-homocysteine + alpha-Tocopherol (R07236, EC 2.1.1.95). Catalysed by tocopherol O-methyltransferase: D0A34_10570.
5. From the product of step 1: 2-Methyl-6-phytylquinol <=> delta-Tocopherol. Reaction R07503. No gene is listed for this step.
6. delta-Tocopherol <=> beta-Tocopherol. delta-Tocopherol + S-Adenosyl-L-methionine <=> beta-Tocopherol + S-Adenosyl-L-homocysteine (R07504, EC 2.1.1.95). Catalysed by tocopherol O-methyltransferase: D0A34_10570.
7. From the substrate of step 1: Geranylgeranyl diphosphate + Homogentisate <=> 6-Geranylgeranyl-2-methylbenzene-1,4-diol. Geranylgeranyl diphosphate + Homogentisate <=> Diphosphate + 6-Geranylgeranyl-2-methylbenzene-1,4-diol + CO2 (R10708, EC 2.5.1.116). Catalysed by homogentisate phytyltransferase / homogentisate geranylgeranyltransferase: D0A34_10565.
8. 6-Geranylgeranyl-2-methylbenzene-1,4-diol <=> 6-Geranylgeranyl-2,3-dimethylbenzene-1,4-diol. Reaction R10710. No gene is listed for this step.
9. 6-Geranylgeranyl-2,3-dimethylbenzene-1,4-diol <=> gamma-Tocotrienol. Reaction R10624. No gene is listed for this step.
10. gamma-Tocotrienol <=> alpha-Tocotrienol. S-Adenosyl-L-methionine + gamma-Tocotrienol <=> S-Adenosyl-L-homocysteine + alpha-Tocotrienol (R10491, EC 2.1.1.95). Catalysed by tocopherol O-methyltransferase: D0A34_10570.
11. From the product of step 7: 6-Geranylgeranyl-2-methylbenzene-1,4-diol <=> delta-Tocotrienol. Reaction R10623. No gene is listed for this step.
12. delta-Tocotrienol <=> beta-Tocotrienol. S-Adenosyl-L-methionine + delta-Tocotrienol <=> S-Adenosyl-L-homocysteine + beta-Tocotrienol (R10492, EC 2.1.1.95). Catalysed by tocopherol O-methyltransferase: D0A34_10570.

[Shikimate pathway, phosphoenolpyruvate + erythrose-4P => chorismate (module M00022, partly present)]
1. Phosphoenolpyruvate + D-Erythrose 4-phosphate <=> 2-Dehydro-3-deoxy-D-arabino-heptonate 7-phosphate. Phosphoenolpyruvate + D-Erythrose 4-phosphate + H2O <=> 2-Dehydro-3-deoxy-D-arabino-heptonate 7-phosphate + Orthophosphate (R01826, EC 2.5.1.54). Catalysed by 3-deoxy-7-phosphoheptulonate synthase: aroF (D0A34_12605), aroF (D0A34_20465).
2. 2-Dehydro-3-deoxy-D-arabino-heptonate 7-phosphate <=> 3-Dehydroquinate. 2-Dehydro-3-deoxy-D-arabino-heptonate 7-phosphate <=> 3-Dehydroquinate + Orthophosphate (R03083, EC 4.2.3.4). Catalysed by 3-dehydroquinate synthase: D0A34_09140.
3. 3-Dehydroquinate <=> 3-Dehydroshikimate. 3-Dehydroquinate <=> 3-Dehydroshikimate + H2O (R03084, EC 4.2.1.10). Catalysed by 3-dehydroquinate dehydratase II: aroQ (D0A34_09925).
4. 3-Dehydroshikimate <=> Shikimate. Reaction R02413. No gene is listed for this step.
5. Shikimate <=> Shikimate 3-phosphate. ATP + Shikimate <=> ADP + Shikimate 3-phosphate (R02412, EC 2.7.1.71). Catalysed by shikimate kinase: D0A34_10765.
6. Shikimate 3-phosphate <=> 5-O-(1-Carboxyvinyl)-3-phosphoshikimate. Phosphoenolpyruvate + Shikimate 3-phosphate <=> Orthophosphate + 5-O-(1-Carboxyvinyl)-3-phosphoshikimate (R03460, EC 2.5.1.19). Catalysed by 3-phosphoshikimate 1-carboxyvinyltransferase: aroA (D0A34_22300).
7. 5-O-(1-Carboxyvinyl)-3-phosphoshikimate <=> Chorismate. 5-O-(1-Carboxyvinyl)-3-phosphoshikimate <=> Chorismate + Orthophosphate (R01714, EC 4.2.3.5). Catalysed by chorismate synthase: D0A34_09395.

[De novo pyrimidine biosynthesis, glutamine (+ PRPP) => UMP (module M00051, partly present)]
1. L-Glutamine <=> Carbamoyl phosphate. Reaction R00575 (D0A34_08215, D0A34_18085), as in step 2 of module M00978.
2. Carbamoyl phosphate <=> N-Carbamoyl-L-aspartate. Carbamoyl phosphate + L-Aspartate <=> Orthophosphate + N-Carbamoyl-L-aspartate (R01397, EC 2.1.3.2). Catalysed by aspartate carbamoyltransferase catalytic subunit: D0A34_14120.
3. N-Carbamoyl-L-aspartate <=> (S)-Dihydroorotate. (S)-Dihydroorotate + H2O <=> N-Carbamoyl-L-aspartate (R01993, EC 3.5.2.3). Catalysed by dihydroorotase: D0A34_06610, D0A34_07325.
4. (S)-Dihydroorotate <=> Orotate. (S)-Dihydroorotate + Quinone <=> Orotate + Hydroquinone (R01868, EC 1.3.5.2). Catalysed by dihydroorotate dehydrogenase: D0A34_24315.
5. Orotate + 5-Phospho-alpha-D-ribose 1-diphosphate <=> Orotidine 5'-phosphate. Orotidine 5'-phosphate + Diphosphate <=> Orotate + 5-Phospho-alpha-D-ribose 1-diphosphate (R01870, EC 2.4.2.10). Catalysed by orotate phosphoribosyltransferase: D0A34_18620; uridine monophosphate synthetase: D0A34_15835.
6. Orotidine 5'-phosphate <=> UMP. Orotidine 5'-phosphate <=> UMP + CO2 (R00965, EC 4.1.1.23). Catalysed by orotidine-5'-phosphate decarboxylase: D0A34_17005; uridine monophosphate synthetase: D0A34_15835.

[Thiamine biosynthesis, prokaryotes, AIR (+ DXP/tyrosine) => TMP/TPP (module M00127, partly present)]
1. Sulfur-carrier protein <=> Adenylyl-[sulfur-carrier protein]. Reaction R07459. No gene is listed for this step.
2. Adenylyl-[sulfur-carrier protein] <=> Thiocarboxy-[sulfur-carrier protein]. Reaction R07461. No gene is listed for this step.
3. New starting compound: L-Tyrosine <=> Iminoglycine. Reaction R10246. No gene is listed for this step.
4. 1-Deoxy-D-xylulose 5-phosphate + Iminoglycine + Thiocarboxy-[sulfur-carrier protein] <=> 2-[(2R,5Z)-2-Carboxy-4-methylthiazol-5(2H)-ylidene]ethyl phosphate. 1-Deoxy-D-xylulose 5-phosphate + Iminoglycine + Thiocarboxy-[sulfur-carrier protein] <=> 2-[(2R,5Z)-2-Carboxy-4-methylthiazol-5(2H)-ylidene]ethyl phosphate + Sulfur-carrier protein + 2 H2O (R10247, EC 2.8.1.10). Catalysed by thiazole synthase: thiO (D0A34_05425), D0A34_05525.
5. 2-[(2R,5Z)-2-Carboxy-4-methylthiazol-5(2H)-ylidene]ethyl phosphate <=> 2-(2-Carboxy-4-methylthiazol-5-yl)ethyl phosphate. Reaction R09977. No gene is listed for this step.
6. New starting compound: Aminoimidazole ribotide <=> 4-Amino-2-methyl-5-(phosphooxymethyl)pyrimidine. Aminoimidazole ribotide + S-Adenosyl-L-methionine <=> 4-Amino-2-methyl-5-(phosphooxymethyl)pyrimidine + 5'-Deoxyadenosine + L-Methionine + Formate + CO (R03472, EC 4.1.99.17). Catalysed by phosphomethylpyrimidine synthase: D0A34_18605.
7. 4-Amino-2-methyl-5-(phosphooxymethyl)pyrimidine <=> 4-Amino-5-hydroxymethyl-2-methylpyrimidine diphosphate. ATP + 4-Amino-2-methyl-5-(phosphooxymethyl)pyrimidine <=> ADP + 4-Amino-5-hydroxymethyl-2-methylpyrimidine diphosphate (R04509, EC 2.7.4.7). Catalysed by hydroxymethylpyrimidine/phosphomethylpyrimidine kinase: thiD (D0A34_25655).
8. 4-Amino-5-hydroxymethyl-2-methylpyrimidine diphosphate + 2-(2-Carboxy-4-methylthiazol-5-yl)ethyl phosphate <=> Thiamin monophosphate. 4-Amino-5-hydroxymethyl-2-methylpyrimidine diphosphate + 2-(2-Carboxy-4-methylthiazol-5-yl)ethyl phosphate <=> Thiamin monophosphate + Diphosphate + CO2 (R10712, EC 2.5.1.3). Catalysed by thiamine-phosphate pyrophosphorylase: D0A34_19425.
9. Thiamin monophosphate <=> Thiamin diphosphate. ATP + Thiamin monophosphate <=> ADP + Thiamin diphosphate (R00617, EC 2.7.4.16). Catalysed by thiamine-monophosphate kinase: D0A34_12150.

[Ubiquinone biosynthesis, prokaryotes, chorismate (+ polyprenyl-PP) => ubiquinol (module M00117, partly present)]
1. Chorismate <=> 4-Hydroxybenzoate. 4-Hydroxybenzoate + Pyruvate <=> Chorismate (R01302, EC 4.1.3.40). Catalysed by chorismate lyase: D0A34_11260.
2. 4-Hydroxybenzoate + all-trans-Polyprenyl diphosphate <=> 4-Hydroxy-3-polyprenylbenzoate. Reaction R05000. No gene is listed for this step.
3. 4-Hydroxy-3-polyprenylbenzoate <=> 2-Polyprenylphenol. 2-Polyprenylphenol + CO2 <=> 4-Hydroxy-3-polyprenylbenzoate (R04985, EC 4.1.1.98). Catalysed by 4-hydroxy-3-polyprenylbenzoate decarboxylase: D0A34_18470; flavin prenyltransferase: D0A34_10775.
4. 2-Polyprenylphenol <=> 2-Polyprenyl-6-hydroxyphenol. Reaction R08768. No gene is listed for this step.
5. 2-Polyprenyl-6-hydroxyphenol <=> 2-Polyprenyl-6-methoxyphenol. 2-Polyprenyl-6-hydroxyphenol + S-Adenosyl-L-methionine <=> 2-Polyprenyl-6-methoxyphenol + S-Adenosyl-L-homocysteine (R08769, EC 2.1.1.222). Catalysed by 2-polyprenyl-6-hydroxyphenyl methylase / 3-demethylubiquinone-9 3-methyltransferase: ubiG (D0A34_02685).
6. 2-Polyprenyl-6-methoxyphenol <=> 2-Methoxy-6-all-trans-polyprenyl-1,4-benzoquinol. 2-Polyprenyl-6-methoxyphenol + Oxygen <=> 2-Methoxy-6-all-trans-polyprenyl-1,4-benzoquinol + H2O (R12658, EC 1.14.13.-). Catalysed by 2-octaprenyl-6-methoxyphenol hydroxylase: D0A34_18935.
7. 2-Methoxy-6-all-trans-polyprenyl-1,4-benzoquinol <=> 5-Methoxy-2-methyl-3-(all-trans-polyprenyl)benzene-1,4-diol. Reaction R09737. No gene is listed for this step.
8. 5-Methoxy-2-methyl-3-(all-trans-polyprenyl)benzene-1,4-diol <=> 3-Demethylubiquinol. Reaction R12067. No gene is listed for this step.
9. 3-Demethylubiquinol <=> Ubiquinol. S-Adenosyl-L-methionine + 3-Demethylubiquinol <=> S-Adenosyl-L-homocysteine + Ubiquinol (R12657, EC 2.1.1.64). Catalysed by 2-polyprenyl-6-hydroxyphenyl methylase / 3-demethylubiquinone-9 3-methyltransferase: ubiG.

[Pantothenate biosynthesis, valine/L-aspartate => pantothenate (module M00119, partly present)]
1. L-Valine <=> 3-Methyl-2-oxobutanoic acid. Reaction R01214 (D0A34_03515), as in step 5 of module M00019.
2. 3-Methyl-2-oxobutanoic acid <=> 2-Dehydropantoate. 5,10-Methylenetetrahydrofolate + 3-Methyl-2-oxobutanoic acid + H2O <=> Tetrahydrofolate + 2-Dehydropantoate (R01226, EC 2.1.2.11). Catalysed by 3-methyl-2-oxobutanoate hydroxymethyltransferase: panB (D0A34_25515).
3. 2-Dehydropantoate <=> (R)-Pantoate. (R)-Pantoate + NADP+ <=> 2-Dehydropantoate + NADPH + H+ (R02472, EC 1.1.1.169). Catalysed by 2-dehydropantoate 2-reductase: D0A34_26180.
4. New starting compound: L-Aspartate <=> beta-Alanine. L-Aspartate <=> beta-Alanine + CO2 (R00489, EC 4.1.1.15). Catalysed by glutamate decarboxylase: panP (D0A34_00005).
5. (R)-Pantoate + beta-Alanine <=> Pantothenate. ATP + (R)-Pantoate + beta-Alanine <=> AMP + Diphosphate + Pantothenate (R02473, EC 6.3.2.1). Catalysed by pantoate ligase / CMP/dCMP kinase: D0A34_09325.

[Deoxyribonucleotide biosynthesis, ADP/GDP/CDP/UDP => dATP/dGTP/dCTP/dUTP (module M00053, partly present)]
1. ADP <=> dADP. Reaction R02017. No gene is listed for this step.
2. dADP <=> dATP. ATP + dADP <=> ADP + dATP (R01137, EC 2.7.4.6). Catalysed by nucleoside-diphosphate kinase: D0A34_07345.
3. New starting compound: GDP <=> dGDP. Reaction R02019. No gene is listed for this step.
4. dGDP <=> dGTP. ATP + dGDP <=> ADP + dGTP (R01857, EC 2.7.4.6). Catalysed by nucleoside-diphosphate kinase: D0A34_07345.
5. New starting compound: CDP <=> dCDP. Reaction R02024. No gene is listed for this step.
6. dCDP <=> dCTP. ATP + dCDP <=> ADP + dCTP (R02326, EC 2.7.4.6). Catalysed by nucleoside-diphosphate kinase: D0A34_07345.
7. New starting compound: UDP <=> dUDP. Reaction R02018. No gene is listed for this step.
8. dUDP <=> dUTP. ATP + dUDP <=> ADP + dUTP (R02331, EC 2.7.4.6). Catalysed by nucleoside-diphosphate kinase: D0A34_07345.

[Pyrimidine deoxyribonucleotide biosynthesis, UDP => dTTP (module M00938, partly present)]
1. UDP <=> dUDP. Reaction R02018. No gene is listed for this step.
2. dUDP <=> dUTP. Reaction R02331 (D0A34_07345), as in step 8 of module M00053.
3. dUTP <=> dUMP. Reaction R02100. No gene is listed for this step.
4. dUMP <=> dTMP. dUMP + 5,10-Methylenetetrahydrofolate <=> Dihydrofolate + dTMP (R02101, EC 2.1.1.45). Catalysed by thymidylate synthase: D0A34_00190.
5. dTMP <=> dTDP. ATP + dTMP <=> ADP + dTDP (R02094, EC 2.7.4.9). Catalysed by dTMP kinase: D0A34_06450.
6. dTDP <=> dTTP. ATP + dTDP <=> ADP + dTTP (R02093, EC 2.7.4.6). Catalysed by nucleoside-diphosphate kinase: D0A34_07345.

[Adenine ribonucleotide degradation, AMP => Urate (module M00958, partly present)]
1. AMP <=> IMP. Reaction R00181. No gene is listed for this step.
2. IMP <=> Inosine. IMP + H2O <=> Inosine + Orthophosphate (R01126, EC 3.1.3.5). Catalysed by 5'/3'-nucleotidase: surE (D0A34_05685), surE (D0A34_23510).
3. From the substrate of step 1: AMP <=> Adenosine. AMP + H2O <=> Adenosine + Orthophosphate (R00183, EC 3.1.3.5). Catalysed by 5'/3'-nucleotidase: surE.
4. Adenosine <=> Inosine. Adenosine + H2O <=> Inosine + Ammonia (R01560, EC 3.5.4.4). Catalysed by adenosine deaminase: D0A34_01145; purine-nucleoside/S-methyl-5'-thioadenosine phosphorylase / adenosine deaminase: pgeF.
5. Inosine <=> Hypoxanthine. Inosine + Orthophosphate <=> Hypoxanthine + alpha-D-Ribose 1-phosphate (R01863, EC 2.4.2.1). Catalysed by purine-nucleoside/S-methyl-5'-thioadenosine phosphorylase / adenosine deaminase: pgeF.
6. Hypoxanthine <=> Xanthine. Reaction R01768 or R01769. No gene is listed for this step.
7. Xanthine <=> Urate. Reaction R02103 or R02107. No gene is listed for this step.

[Phenylalanine biosynthesis, chorismate => phenylpyruvate => phenylalanine (module M00024, partly present)]
1. Chorismate <=> Prephenate (R01715, EC 5.4.99.5). Catalysed by chorismate mutase: aroH (D0A34_01685).
2. Prephenate <=> Phenylpyruvate. Prephenate <=> Phenylpyruvate + H2O + CO2 (R01373, EC 4.2.1.51). Catalysed by prephenate dehydratase: D0A34_22430.
3. Phenylpyruvate <=> L-Phenylalanine. L-Phenylalanine + 2-Oxoglutarate <=> Phenylpyruvate + L-Glutamate (R00694, EC 2.6.1.1, 2.6.1.9). Catalysed by aspartate aminotransferase: D0A34_15695; histidinol-phosphate aminotransferase: D0A34_04660, hisC; aspartate aminotransferase: D0A34_24800.

[GABA (gamma-Aminobutyrate) shunt (module M00027, partly present)]
1. L-Glutamate <=> 4-Aminobutanoate. L-Glutamate <=> 4-Aminobutanoate + CO2 (R00261, EC 4.1.1.15). Catalysed by glutamate decarboxylase: panP.
2. 4-Aminobutanoate <=> Succinate semialdehyde. Reaction R01648 or R10178. No gene is listed for this step.
3. Succinate semialdehyde <=> Succinate. Succinate semialdehyde + NAD+ + H2O <=> Succinate + NADH + H+ (R00713, EC 1.2.1.16). Catalysed by succinate-semialdehyde dehydrogenase / glutarate-semialdehyde dehydrogenase: D0A34_22115. Alternatively: Succinate semialdehyde + NADP+ + H2O <=> Succinate + NADPH + H+ (R00714, EC 1.2.1.16, 1.2.1.79). Catalysed by succinate-semialdehyde dehydrogenase / glutarate-semialdehyde dehydrogenase: D0A34_22115.

[Methionine degradation (module M00035, partly present)]
1. L-Methionine <=> S-Adenosyl-L-methionine. Reaction R00177 (D0A34_09785), as in step 1 of module M00034.
2. S-Adenosyl-L-methionine <=> S-Adenosyl-L-homocysteine. S-Adenosyl-L-methionine + DNA cytosine <=> S-Adenosyl-L-homocysteine + 5-Methylcytosine in DNA (R04858, EC 2.1.1.37). Catalysed by DNA (cytosine-5)-methyltransferase 1: dcm (D0A34_01355), dcm (D0A34_10690), D0A34_12305, dcm (D0A34_15305), dcm (D0A34_18755), dcm (D0A34_19820), dcm (D0A34_20215).
3. S-Adenosyl-L-homocysteine <=> L-Homocysteine. S-Adenosyl-L-homocysteine + H2O <=> Adenosine + L-Homocysteine (R00192, EC 3.13.2.1). Catalysed by adenosylhomocysteinase: D0A34_10605.
4. L-Serine + L-Homocysteine <=> L-Cystathionine. Reaction R01290. No gene is listed for this step.

[ADP-LDmanHep biosynthesis, sedoheptulose-7P => ADP-LDmanHep (module M00064, partly present)]
1. Sedoheptulose 7-phosphate <=> D-glycero-beta-D-manno-Heptose 7-phosphate. Reaction R05645. No gene is listed for this step.
2. D-glycero-beta-D-manno-Heptose 7-phosphate <=> D-glycero-beta-D-manno-Heptose 1,7-bisphosphate. ATP + D-glycero-beta-D-manno-Heptose 7-phosphate <=> ADP + D-glycero-beta-D-manno-Heptose 1,7-bisphosphate (R05646, EC 2.7.1.167). Catalysed by D-glycero-beta-D-manno-heptose-7-phosphate kinase: D0A34_11420.
3. D-glycero-beta-D-manno-Heptose 1,7-bisphosphate <=> D-glycero-beta-D-manno-Heptose 1-phosphate. D-glycero-beta-D-manno-Heptose 1,7-bisphosphate + H2O <=> D-glycero-beta-D-manno-Heptose 1-phosphate + Orthophosphate (R05647, EC 3.1.3.82). Catalysed by D-glycero-D-manno-heptose 1,7-bisphosphate phosphatase: D0A34_03955, D0A34_26265.
4. D-glycero-beta-D-manno-Heptose 1-phosphate <=> ADP-D-glycero-beta-D-manno-heptose. ATP + D-glycero-beta-D-manno-Heptose 1-phosphate <=> Diphosphate + ADP-D-glycero-beta-D-manno-heptose (R05644, EC 2.7.7.70). Catalysed by D-glycero-beta-D-manno-heptose 1-phosphate adenylyltransferase: rfaE2 (D0A34_12695).
5. ADP-D-glycero-beta-D-manno-heptose <=> ADP-L-glycero-beta-D-manno-heptose. Reaction R05176. No gene is listed for this step.

[C1-unit interconversion, prokaryotes (module M00140, partly present)]
1. Tetrahydrofolate <=> 5,10-Methylenetetrahydrofolate. 5,10-Methylenetetrahydrofolate + Glycine + H2O <=> Tetrahydrofolate + L-Serine (R00945, EC 2.1.2.1). Catalysed by glycine hydroxymethyltransferase: D0A34_09910.
2. 5,10-Methylenetetrahydrofolate <=> 5,10-Methenyltetrahydrofolate. 5,10-Methylenetetrahydrofolate + NADP+ <=> 5,10-Methenyltetrahydrofolate + NADPH (R01220, EC 1.5.1.5). Catalysed by methylenetetrahydrofolate dehydrogenase (NADP+) / methenyltetrahydrofolate cyclohydrolase: folD (D0A34_27195).
3. 5,10-Methenyltetrahydrofolate <=> 10-Formyltetrahydrofolate. 5,10-Methenyltetrahydrofolate + H2O <=> 10-Formyltetrahydrofolate + H+ (R01655, EC 3.5.4.9). Catalysed by methylenetetrahydrofolate dehydrogenase (NADP+) / methenyltetrahydrofolate cyclohydrolase: folD.
4. 10-Formyltetrahydrofolate <=> Tetrahydrofolate. Reaction R00943. No gene is listed for this step.

[Isoleucine biosynthesis, pyruvate => 2-oxobutanoate (module M00535, partly present)]
1. Pyruvate <=> (R)-2-Methylmalate. Reaction R07399. No gene is listed for this step.
2. (R)-2-Methylmalate <=> 2-Methylmaleate. (R)-2-Methylmalate <=> 2-Methylmaleate + H2O (R03896, EC 4.2.1.35). Catalysed by 3-isopropylmalate/(R)-2-methylmalate dehydratase large subunit: D0A34_20280; 3-isopropylmalate/(R)-2-methylmalate dehydratase small subunit: D0A34_27210.
3. 2-Methylmaleate <=> D-erythro-3-Methylmalate. 2-Methylmaleate + H2O <=> D-erythro-3-Methylmalate (R03898, EC 4.2.1.35). Catalysed by 3-isopropylmalate/(R)-2-methylmalate dehydratase large subunit: D0A34_20280; 3-isopropylmalate/(R)-2-methylmalate dehydratase small subunit: D0A34_27210.
4. D-erythro-3-Methylmalate <=> 2-Oxobutanoate. 2-Oxobutanoate + CO2 + NADH + H+ <=> D-erythro-3-Methylmalate + NAD+ (R00994, EC 1.1.1.85). Catalysed by 3-isopropylmalate dehydrogenase: leuB.

[Thiamine salvage pathway, HMP/HET => TMP (module M00899, partly present)]
1. 5-(2-Hydroxyethyl)-4-methylthiazole <=> 4-Methyl-5-(2-phosphooxyethyl)thiazole. Reaction R04448. No gene is listed for this step.
2. New starting compound: 4-Amino-5-hydroxymethyl-2-methylpyrimidine <=> 4-Amino-2-methyl-5-(phosphooxymethyl)pyrimidine. ATP + 4-Amino-5-hydroxymethyl-2-methylpyrimidine <=> ADP + 4-Amino-2-methyl-5-(phosphooxymethyl)pyrimidine (R03471, EC 2.7.1.49). Catalysed by hydroxymethylpyrimidine/phosphomethylpyrimidine kinase: thiD.
3. 4-Amino-2-methyl-5-(phosphooxymethyl)pyrimidine <=> 4-Amino-5-hydroxymethyl-2-methylpyrimidine diphosphate. Reaction R04509 (thiD), as in step 7 of module M00127.
4. 4-Amino-5-hydroxymethyl-2-methylpyrimidine diphosphate + 4-Methyl-5-(2-phosphooxyethyl)thiazole <=> Thiamin monophosphate. 4-Amino-5-hydroxymethyl-2-methylpyrimidine diphosphate + 4-Methyl-5-(2-phosphooxyethyl)thiazole <=> Diphosphate + Thiamin monophosphate (R03223, EC 2.5.1.3). Catalysed by thiamine-phosphate pyrophosphorylase: D0A34_19425.

[CDP-Tyv biosynthesis, Glc-1P => CDP-Par => CDP-Tyv (module M01029, partly present)]
1. D-Glucose 1-phosphate <=> CDP-glucose. CTP + D-Glucose 1-phosphate <=> Diphosphate + CDP-glucose (R00956, EC 2.7.7.33). Catalysed by glucose-1-phosphate cytidylyltransferase: rfbF (D0A34_01245), rfbF (D0A34_17820).
2. CDP-glucose <=> CDP-4-dehydro-6-deoxy-D-glucose. CDP-glucose <=> CDP-4-dehydro-6-deoxy-D-glucose + H2O (R02426, EC 4.2.1.45). Catalysed by CDP-glucose 4,6-dehydratase: D0A34_01240.
3. CDP-4-dehydro-6-deoxy-D-glucose <=> CDP-4-dehydro-3,6-dideoxy-D-glucose. Reaction R03391 or R03392. No gene is listed for this step.
4. CDP-4-dehydro-3,6-dideoxy-D-glucose <=> CDP-3,6-dideoxy-D-glucose. Reaction R04265. No gene is listed for this step.
5. CDP-3,6-dideoxy-D-glucose <=> CDP-3,6-dideoxy-D-mannose (R04266, EC 5.1.3.10). Catalysed by CDP-paratose 2-epimerase: D0A34_13385, D0A34_22230.

[GABA biosynthesis, eukaryotes, putrescine => GABA (module M00135, partly present)]
1. Putrescine <=> N-Acetylputrescine. Reaction R01156. No gene is listed for this step.
2. N-Acetylputrescine <=> N4-Acetylaminobutanal. N-Acetylputrescine + H2O + Oxygen <=> N4-Acetylaminobutanal + Ammonia + Hydrogen peroxide (R04025, EC 1.4.3.4). Catalysed by monoamine oxidase: D0A34_15360.
3. N4-Acetylaminobutanal <=> 4-Acetamidobutanoate. N4-Acetylaminobutanal + NAD+ + H2O <=> 4-Acetamidobutanoate + NADH + H+ (R05050, EC 1.2.1.3). Catalysed by aldehyde dehydrogenase (NAD+): D0A34_26610.
4. 4-Acetamidobutanoate <=> 4-Aminobutanoate. Reaction R01987. No gene is listed for this step.

[Acylglycerol degradation (module M00098, partly present)]
1. Triacylglycerol <=> 1,2-Diacyl-sn-glycerol. Triacylglycerol + H2O <=> 1,2-Diacyl-sn-glycerol + Fatty acid (R02250, EC 3.1.1.3). Catalysed by triacylglycerol lipase: D0A34_22060, D0A34_22065.
2. 1,2-Diacyl-sn-glycerol <=> 1-Acylglycerol. 1,2-Diacyl-sn-glycerol + H2O <=> 1-Acylglycerol + Fatty acid (R02687, EC 3.1.1.3). Catalysed by triacylglycerol lipase: D0A34_22060, D0A34_22065.
3. 1-Acylglycerol <=> Glycerol. Reaction R01351. No gene is listed for this step.

[Triacylglycerol biosynthesis (module M00089, partly present)]
1. sn-Glycerol 3-phosphate <=> 1-Acyl-sn-glycerol 3-phosphate. Reaction R00851. No gene is listed for this step.
2. 1-Acyl-sn-glycerol 3-phosphate <=> Phosphatidate. Phosphatidate + CoA <=> 1-Acyl-sn-glycerol 3-phosphate + Acyl-CoA (R02241, EC 2.3.1.51). Catalysed by 1-acyl-sn-glycerol-3-phosphate acyltransferase: D0A34_09205.
3. Phosphatidate <=> 1,2-Diacyl-sn-glycerol. Reaction R02239. No gene is listed for this step.
4. 1,2-Diacyl-sn-glycerol <=> Triacylglycerol. Triacylglycerol + CoA <=> 1,2-Diacyl-sn-glycerol + Acyl-CoA (R02251, EC 2.3.1.20). Catalysed by diacylglycerol/phytol O-acyltransferase: D0A34_05945.

[Guanine ribonucleotide degradation, GMP => Urate (module M00959, partly present)]
1. GMP <=> Guanosine. GMP + H2O <=> Guanosine + Orthophosphate (R01227, EC 3.1.3.5). Catalysed by 5'/3'-nucleotidase: surE.
2. Guanosine <=> Guanine. Guanosine + Orthophosphate <=> Guanine + alpha-D-Ribose 1-phosphate (R02147, EC 2.4.2.1). Catalysed by purine-nucleoside/S-methyl-5'-thioadenosine phosphorylase / adenosine deaminase: pgeF.
3. Guanine <=> Xanthine. Reaction R01676. No gene is listed for this step.
4. Xanthine <=> Urate. Reaction R02103 or R02107. No gene is listed for this step.

[UDP-Xyl/L-Ara biosynthesis, UDP-Glc => UDP-Xyl => UDP-L-Ala (module M00997, partly present)]
1. UDP-glucose <=> UDP-glucuronate. UDP-glucose + H2O + 2 NAD+ <=> UDP-glucuronate + 2 NADH + 2 H+ (R00286, EC 1.1.1.22). Catalysed by UDPglucose 6-dehydrogenase: D0A34_17440.
2. UDP-glucuronate <=> UDP-D-xylose. UDP-glucuronate <=> UDP-D-xylose + CO2 (R01384, EC 4.1.1.35). Catalysed by UDP-glucuronate decarboxylase: D0A34_17430.
3. UDP-D-xylose <=> UDP-L-arabinose. Reaction R01473. No gene is listed for this step.

[Further reactions]
* 3-Oxohexanoyl-CoA <=> Butanoyl-CoA + Acetyl-CoA. Acetyl-CoA + Butanoyl-CoA <=> CoA + 3-Oxohexanoyl-CoA (R01177, EC 2.3.1.9). Catalysed by acetyl-CoA C-acetyltransferase: D0A34_26815.
* Acetoacetyl-CoA <=> Acetyl-CoA. 2 Acetyl-CoA <=> CoA + Acetoacetyl-CoA (R00238, EC 2.3.1.9). Catalysed by acetyl-CoA C-acetyltransferase: D0A34_26815.
* 3-Oxopropanoate <=> 3-Hydroxypropanoate. 3-Hydroxypropanoate + NADP+ <=> 3-Oxopropanoate + NADPH + H+ (R09289, EC 1.1.1.-). Catalysed by 3-hydroxy acid dehydrogenase / malonic semialdehyde reductase: D0A34_05210.
* Pyruvate <=> Phosphoenolpyruvate. ATP + Pyruvate + H2O <=> AMP + Phosphoenolpyruvate + Orthophosphate (R00199, EC 2.7.9.2). Catalysed by pyruvate, water dikinase: D0A34_04740, D0A34_11000, D0A34_25780.
* Acetoacetyl-CoA <=> (R)-3-Hydroxybutanoyl-CoA. (R)-3-Hydroxybutanoyl-CoA + NADP+ <=> Acetoacetyl-CoA + NADPH + H+ (R01977, EC 1.1.1.36). Catalysed by acetoacetyl-CoA reductase: D0A34_26810.
* 2-Oxoglutarate <=> L-Glutamate. L-Glutamate + NADP+ + H2O <=> 2-Oxoglutarate + Ammonia + NADPH + H+ (R00248, EC 1.4.1.13, 1.4.1.4). Catalysed by glutamate dehydrogenase (NADP+): D0A34_15770; glutamate synthase (NADPH) small chain: gltD (D0A34_11900).
* trans-Anhydromevalonate 5-phosphate <=> Isopentenyl phosphate. trans-Anhydromevalonate 5-phosphate <=> Isopentenyl phosphate + CO2 (R12895, EC 4.1.1.126). Catalysed by flavin prenyltransferase: D0A34_10775.
* (5S,6S)-6-Amino-5-hydroxycyclohexa-1,3-diene-1-carboxylate <=> (1R,6S)-6-Amino-5-oxocyclohex-2-ene-1-carboxylate (R09707, EC 5.3.3.17). Catalysed by trans-2,3-dihydro-3-hydroxyanthranilate isomerase: D0A34_24730.
* Dolichyl phosphate D-mannose + [Protein]-L-serine <=> (Man)1 (Ser/Thr)1. Dolichyl phosphate D-mannose + [Protein]-L-serine <=> Dolichyl phosphate + G13027 (R07620, EC 2.4.1.109). Catalysed by dolichyl-phosphate-mannose-protein mannosyltransferase: D0A34_17980.
* 5-Oxopentanoate <=> Glutarate. 5-Oxopentanoate + NAD+ + H2O <=> Glutarate + NADH + H+ (R02401, EC 1.2.1.20). Catalysed by succinate-semialdehyde dehydrogenase / glutarate-semialdehyde dehydrogenase: D0A34_22115.
* UDP-N-acetyl-alpha-D-glucosamine <=> UDP-3-O-(3-hydroxytetradecanoyl)-N-acetylglucosamine. (3R)-3-Hydroxytetradecanoyl-[acyl-carrier protein] + UDP-N-acetyl-alpha-D-glucosamine <=> Acyl-carrier protein + UDP-3-O-(3-hydroxytetradecanoyl)-N-acetylglucosamine (R04567, EC 2.3.1.129). Catalysed by UDP-N-acetylglucosamine acyltransferase: D0A34_10675.
* UDP-3-O-(3-hydroxytetradecanoyl)-N-acetylglucosamine <=> UDP-3-O-(3-hydroxytetradecanoyl)-D-glucosamine. UDP-3-O-(3-hydroxytetradecanoyl)-N-acetylglucosamine + H2O <=> UDP-3-O-(3-hydroxytetradecanoyl)-D-glucosamine + Acetate (R04587, EC 3.5.1.108). Catalysed by UDP-3-O-[3-hydroxymyristoyl] N-acetylglucosamine deacetylase: D0A34_10665.
* UDP-3-O-(3-hydroxytetradecanoyl)-D-glucosamine <=> UDP-2,3-bis(3-hydroxytetradecanoyl)glucosamine. UDP-3-O-(3-hydroxytetradecanoyl)-D-glucosamine + (3R)-3-Hydroxytetradecanoyl-[acyl-carrier protein] <=> UDP-2,3-bis(3-hydroxytetradecanoyl)glucosamine + Acyl-carrier protein (R04550, EC 2.3.1.191). Catalysed by UDP-3-O-[3-hydroxymyristoyl] glucosamine N-acyltransferase: lpxD (D0A34_26935).
